One subsystem of AGORA2 Escherichia coli KD2, a genome-scale metabolic model of Escherichia coli KD2, version 2.01: 18 reactions and 11 genes.

reaction | equation | compartment | EC | gene rule | PMID
Hydrolysis of L-alanyl-L-aspartate | L-alanyl-L-aspartate + H2O ⇌ L-alanine + L-aspartate | cytosol | 3.4.11.23 | (WP_001018194.1 or ECKD2_RS10870) or ECKD2_RS09305 or ECKD2_RS03595 or ECKD2_RS15000 or ECKD2_RS19610 or (ECKD2_RS23295 or ECKD2_RS15755) or (ECKD2_RS04220 or WP_000133570.1) or (ECKD2_RS15755 or ECKD2_RS23295 or ECKD2_RS09625) | -
Hydrolysis of L-alanyl-L-glutamine | L-alanyl-L-glutamine + H2O ⇌ L-alanine + L-glutamine | cytosol | 3.4.11.23 | (WP_001018194.1 or ECKD2_RS10870) or ECKD2_RS09305 or ECKD2_RS03595 or ECKD2_RS15000 or ECKD2_RS19610 or (ECKD2_RS23295 or ECKD2_RS15755) or (ECKD2_RS04220 or WP_000133570.1) or (ECKD2_RS23295 or ECKD2_RS15755 or ECKD2_RS09625) | -
Hydrolysis of L-alanyl-L-glutamate | L-alanyl-L-glutamate + H2O ⇌ L-alanine + L-glutamate | cytosol | 3.4.11.23 | (ECKD2_RS10870 or WP_001018194.1) or ECKD2_RS09305 or ECKD2_RS03595 or ECKD2_RS15000 or ECKD2_RS19610 or (ECKD2_RS15755 or ECKD2_RS23295) or (ECKD2_RS04220 or WP_000133570.1) or (ECKD2_RS15755 or ECKD2_RS23295 or ECKD2_RS09625) | -
Hydrolysis of L-alanylglycine | L-alanylglycine + H2O ⇌ L-alanine + Glycine | cytosol | 3.4.11.23 | (ECKD2_RS10870 or WP_001018194.1) or ECKD2_RS09305 or ECKD2_RS03595 or ECKD2_RS15000 or ECKD2_RS19610 or (ECKD2_RS15755 or ECKD2_RS23295) or (WP_000133570.1 or ECKD2_RS04220) or (ECKD2_RS15755 or ECKD2_RS23295 or ECKD2_RS09625) | -
Hydrolysis of L-alanyl-L-histidine | L-alanyl-L-histidine + H2O ⇌ L-alanine + L-histidine | cytosol | 3.4.11.23 | (WP_001018194.1 or ECKD2_RS10870) or ECKD2_RS09305 or ECKD2_RS03595 or ECKD2_RS15000 or ECKD2_RS19610 or (ECKD2_RS15755 or ECKD2_RS23295) or (WP_000133570.1 or ECKD2_RS04220) or (ECKD2_RS23295 or ECKD2_RS15755 or ECKD2_RS09625) | -
Hydrolysis of L-alanyl-L-leucine | L-alanyl-L-leucine + H2O ⇌ L-alanine + L-leucine | cytosol | 3.4.11.23 | (WP_001018194.1 or ECKD2_RS10870) or ECKD2_RS09305 or ECKD2_RS03595 or ECKD2_RS15000 or ECKD2_RS19610 or (ECKD2_RS15755 or ECKD2_RS23295) or (ECKD2_RS04220 or WP_000133570.1) or (ECKD2_RS15755 or ECKD2_RS23295 or ECKD2_RS09625) | -
Hydrolysis of L-alanyl-L-threonine | L-alanyl-L-threonine + H2O ⇌ L-alanine + L-threonine | cytosol | 3.4.11.23 | (ECKD2_RS10870 or WP_001018194.1) or ECKD2_RS09305 or ECKD2_RS03595 or ECKD2_RS15000 or ECKD2_RS19610 or (ECKD2_RS23295 or ECKD2_RS15755) or (WP_000133570.1 or ECKD2_RS04220) or (ECKD2_RS09625 or ECKD2_RS15755 or ECKD2_RS23295) | -
Hydrolysis of L-methionyl-L-alanine | H2O + L-methionyl-L-alanine ⇌ L-alanine + L-methionine | cytosol | 3.4.11.23 | (ECKD2_RS10870 or WP_001018194.1) or ECKD2_RS09305 or ECKD2_RS03595 or ECKD2_RS15000 or ECKD2_RS19610 or (ECKD2_RS23295 or ECKD2_RS15755) or (WP_000133570.1 or ECKD2_RS04220) or (ECKD2_RS15755 or ECKD2_RS23295 or ECKD2_RS09625) | -
Hydrolysis of Glycyl-L-methionine | Glycyl-L-methionine + H2O ⇌ Glycine + L-methionine | cytosol | 3.4.11.23 | (ECKD2_RS10870 or WP_001018194.1) or ECKD2_RS09305 or ECKD2_RS03595 or ECKD2_RS15000 or ECKD2_RS19610 or (ECKD2_RS15755 or ECKD2_RS23295) or (WP_000133570.1 or ECKD2_RS04220) or (ECKD2_RS09625 or ECKD2_RS15755 or ECKD2_RS23295) | -
Hydrolysis of Glycyl-L-asparagine | Glycyl-L-asparagine + H2O ⇌ L-asparagine + Glycine | cytosol | 3.4.11.23 | (ECKD2_RS10870 or WP_001018194.1) or ECKD2_RS09305 or ECKD2_RS03595 or ECKD2_RS15000 or ECKD2_RS19610 or (ECKD2_RS23295 or ECKD2_RS15755) or (ECKD2_RS04220 or WP_000133570.1) or (ECKD2_RS09625 or ECKD2_RS23295 or ECKD2_RS15755) | -
Hydrolysis of Glycyl-L-aspartate | Glycyl-L-aspartate + H2O ⇌ L-aspartate + Glycine | cytosol | 3.4.11.23 | (ECKD2_RS10870 or WP_001018194.1) or ECKD2_RS09305 or ECKD2_RS03595 or ECKD2_RS15000 or ECKD2_RS19610 or (ECKD2_RS23295 or ECKD2_RS15755) or (WP_000133570.1 or ECKD2_RS04220) or (ECKD2_RS09625 or ECKD2_RS15755 or ECKD2_RS23295) | -
Hydrolysis of Glycyl-L-glutamine | Glycyl-L-glutamine + H2O ⇌ L-glutamine + Glycine | cytosol | 3.4.11.23 | (WP_001018194.1 or ECKD2_RS10870) or ECKD2_RS09305 or ECKD2_RS03595 or ECKD2_RS15000 or ECKD2_RS19610 or (ECKD2_RS23295 or ECKD2_RS15755) or (WP_000133570.1 or ECKD2_RS04220) or (ECKD2_RS15755 or ECKD2_RS23295 or ECKD2_RS09625) | -
Hydrolysis of Glycyl-L-glutamate | Glycyl-L-glutamate + H2O ⇌ L-glutamate + Glycine | cytosol | 3.4.11.23 | (WP_001018194.1 or ECKD2_RS10870) or ECKD2_RS09305 or ECKD2_RS03595 or ECKD2_RS15000 or ECKD2_RS19610 or (ECKD2_RS15755 or ECKD2_RS23295) or (WP_000133570.1 or ECKD2_RS04220) or (ECKD2_RS23295 or ECKD2_RS15755 or ECKD2_RS09625) | -
Hydrolysis of Glycylleucine | Glycylleucine + H2O ⇌ Glycine + L-leucine | cytosol | 3.4.11.2 | (WP_001018194.1 or ECKD2_RS10870) or ECKD2_RS09305 or ECKD2_RS03595 or ECKD2_RS15000 or ECKD2_RS19610 or (ECKD2_RS23295 or ECKD2_RS15755) or (ECKD2_RS04220 or WP_000133570.1) or (ECKD2_RS09625 or ECKD2_RS15755 or ECKD2_RS23295) | -
Hydrolysis of Glycylphenylalanine | Glycylphenylalanine + H2O ⇌ Glycine + L-phenylalanine | cytosol | 3.4.11.2 | (ECKD2_RS10870 or WP_001018194.1) or ECKD2_RS09305 or ECKD2_RS03595 or ECKD2_RS15000 or ECKD2_RS19610 or (ECKD2_RS23295 or ECKD2_RS15755) or (ECKD2_RS04220 or WP_000133570.1) or (ECKD2_RS09625 or ECKD2_RS15755 or ECKD2_RS23295) | -
Hydrolysis of Prolylglycine | Glycylproline + H2O ⇌ Glycine + L-proline | cytosol | 3.4.13.18 | (WP_001018194.1 or ECKD2_RS10870) or ECKD2_RS09305 or ECKD2_RS03595 or ECKD2_RS15000 or ECKD2_RS19610 or (ECKD2_RS23295 or ECKD2_RS15755) or (ECKD2_RS04220 or WP_000133570.1) or (ECKD2_RS23295 or ECKD2_RS15755 or ECKD2_RS09625) | -
Hydrolysis of Glycyl-L-tyrosine | Glycyl-L-tyrosine + H2O ⇌ Glycine + L-tyrosine | cytosol | 3.4.11.23 | (WP_001018194.1 or ECKD2_RS10870) or ECKD2_RS09305 or ECKD2_RS03595 or ECKD2_RS15000 or ECKD2_RS19610 or (ECKD2_RS15755 or ECKD2_RS23295) or (ECKD2_RS04220 or WP_000133570.1) or (ECKD2_RS09625 or ECKD2_RS15755 or ECKD2_RS23295) | -
Gly-Cys aminopeptidase | Gly-Cys + H2O → L-cysteine + Glycine | cytosol | - | (WP_001018194.1 or ECKD2_RS10870) or ECKD2_RS09305 or ECKD2_RS03595 or ECKD2_RS15000 or ECKD2_RS19610 or (ECKD2_RS23295 or ECKD2_RS15755) or (WP_000133570.1 or ECKD2_RS04220) or (ECKD2_RS09625 or ECKD2_RS23295 or ECKD2_RS15755) | -

Subsystem: Peptide metabolism